One subsystem of Phenylobacterium-zucineum (paromita98/RECONSTRUCTION-OF-GENOME-SCALE-METABOLIC-MODEL), a genome-scale metabolic model of Phenylobacterium zucineum: 3 reactions and 2 genes.

- ATP + L-Homoserine → H+ + ADP + O-Phospho-L-homoserine in the cytosol. ATP:L-homoserine O-phosphotransferase (EC 2.7.1.39), encoded by NC_011144_1_3302751_3301783.
- H2O + O-Phospho-L-homoserine ⇌ Phosphate + L-Threonine in the cytosol. O-phospho-L-homoserine phosphate-lyase (adding water;L-threonine-forming) (EC 4.2.3.1), encoded by NC_011144_1_580431_581798.
- H2O + 4-(Phosphonooxy)-threonine ⇌ Phosphate + 4-Hydroxy-L-threonine in the cytosol. O-Phospho-4-hydroxy-L-threonine phospho-lyase (adding water) (EC 4.2.3.1), encoded by NC_011144_1_580431_581798.

Genes: NC_011144_1_580431_581798, NC_011144_1_3302751_3301783

Subsystem: L-threonine biosynthesis